AGORA2 Streptococcus vestibularis F0396: Squalene and cholesterol synthesis
Organism: Streptococcus vestibularis F0396
6 reactions and 7 genes.

reaction | equation | compartment | EC | gene rule | PMID
HMGCOARxi: Hydroxymethylglutaryl CoA reductase (ir) | 2 H+ + Hydroxymethylglutaryl-CoA + 2 NADH => CoA + (R)-mevalonate + 2 NAD+ | cytosol | 1.1.1.88 | g.3655.peg.526 | -
MEVK1c: Mevalonate Kinase (ATP) Cytosol | ATP + (R)-mevalonate => (R)-5-phosphonatomevalonate(3-) + ADP + H+ | cytosol | - | g.3655.peg.388 or g.3655.peg.1575 | -
PMEVKc: Phosphomevalonate Kinase, Cytosol | (R)-5-phosphonatomevalonate(3-) + ATP => (R)-5-Diphosphomevalonate + ADP | cytosol | - | g.3655.peg.123 | -
DPMVDc: Diphosphomevalonate Decarboxylase, Cytosol | (R)-5-Diphosphomevalonate + ATP => ADP + CO2 + Isopentenyl diphosphate + phosphate | cytosol | - | g.3655.peg.10 | -
IPDDI: Isopentenyl-Diphosphate D-Isomerase | Isopentenyl diphosphate <=> Dimethylallyl diphosphate | cytosol | 5.3.3.2 | g.3655.peg.278 | -
HMGCOAS: Hydroxymethylglutaryl CoA synthase | CoA + H+ + Hydroxymethylglutaryl-CoA <=> Acetoacetyl-CoA + Acetyl-CoA + H2O | cytosol | 2.3.3.10 | g.3655.peg.611 | -